One subsystem of Path2Models BMID000000141654, a genome-scale metabolic model of Bacteroides helcogenes (strain ATCC 35417 / DSM 20613 / JCM 6297 / P 36-108): 2 reactions and 3 genes.
The model assigns no subsystems; reactions are grouped by the KEGG pathway of their KEGG reaction, so a group may be only a fragment of its pathway. Arrows are two-way because the pipeline did not curate directions.

reaction | equation | compartment | EC | gene rule | PMID
L-tyrosine:2-oxoglutarate aminotransferase | 2-oxoglutarate + L-tyrosine zwitterion <=> 3-(4-hydroxyphenyl)pyruvate + L-glutamate | intracellular | 2.6.1.1, 2.6.1.5, 2.6.1.57, 2.6.1.9 | Bache_0214 or Bache_2087 or Bache_2986 | -
L-Tyrosine:oxygen oxidoreductase (deaminating) | H(+) + H2O + dioxygen + L-tyrosine zwitterion <=> H(+) + NH4(+) + 3-(4-hydroxyphenyl)pyruvate + hydrogen peroxide | intracellular | 1.4.3.2 | Bache_0214 or Bache_2087 or Bache_2986 | -

Genes: Bache_0214, Bache_2087, Bache_2986

Subsystem: Isoquinoline alkaloid biosynthesis